One subsystem of Context-specific HBEC model from Recon3D via FASTCORE (MSBIDynamics/HMPV-Host-VBOF), a genome-scale metabolic model of Homo sapiens: 986 reactions and 28 genes (part 2 of 3).

18. HMR_0560, EC 4.3.1.7
   0.557 1-Hexadecanoyl-Sn-Glycero-3-Phosphate + 0.002 1-(9Z-Hexadecenoyl)-Glycero-3-Phosphate + 0.138 1-Octadecanoyl-Sn-Glycero-3-Phosphate + 0.061 1-(9Z-Octadecenoyl)-Sn-Glycero-3-Phosphate + 0.025 1-(9Z,12Z-Octadecadienoyl)-Glycero-3-Phosphate + 0.0136 1-(5Z,8Z,11Z,14Z-Eicosatetraenoyl)-Sn-Glycero-3-Phosphate + 0.002 1-Dodecanoyl-Glycero-3-Phosphate + 0.002 1-Tridecanoyl-Sn-Glycero-3-Phosphate (Ammonium Salt) + 0.011 1-Tetradecanoyl-Sn-Glycero-3-Phosphate + 0.002 1-(9Z-Tetradecenoyl)-Glycero-3-Phosphate + 0.002 1-Acylglycerol-3P-7-Tetrade + 0.002 1-Acylglycerol-3P-5-Tetrade + 0.002 1-Pentadecanoyl-Glycero-3-Phosphate + 0.0358 1-Acylglycerol-3P-7-Hexade + 0.002 1-Heptadecanoyl-Glycero-3-Phosphate + 0.002 1-Acylglycerol-3P-10-Heptade + 0.002 1-(9Z-Heptadecenoyl)-Sn-Glycero-3-Phosphate (Ammonium Salt) + 0.002 1-Acylglycerol-3P-13-Octade + 0.0453 1-Acylglycerol-3P-Cis-Vac + 0.002 1-Acylglycerol-3P-9-Octade + 0.002 1-Acylglycerol-3P-7-Octade + 0.002 1-Acylglycerol-3P-6,9-Octa + 0.002 1-Nonadecanoyl-Glycero-3-Phosphate + 0.002 1-Eicosanoyl-Glycero-3-Phosphate + 0.002 1-Acylglycerol-3P-13-Eicose + 0.002 1-(11Z-Eicosenoyl)-Glycero-3-Phosphate + 0.002 1-Acylglycerol-3P-9-Eicose + 0.002 1-Acylglycerol-3P-8,11-Eico + 0.002 1-Acylglycerol-3P-5,8,11-Eico + 0.002 1-Heneicosanoyl-Glycero-3-Phosphate + 0.002 1-Docosanoyl-Glycero-3-Phosphate + 0.002 1-Acylglycerol-3P-13-Docose + 0.002 1-(11Z-Docosenoyl)-Glycero-3-Phosphate + 0.002 1-Acylglycerol-3P-Trico + 0.002 1-Acylglycerol-3P-Tetraco + 0.002 1-Acylglycerol-3P-15-Tetra + 0.002 1-Acylglycerol-3P-Hexacosa + 0.002 1-Acylglycerol-3P-Hexecose + 0.0075 1-(9Z,12Z,15Z-Octadecatrienoyl)-Glycero-3-Phosphate + 0.002 1-(6Z,9Z,12Z,15Z-Octadecatetraenoyl)-Glycero-3-Phosphate + 0.002 1-Acylglycerol-3P-8,11,14,17-Eico + 0.0068 1-(5Z,8Z,11Z,14Z,17Z-Eicosapentaenoyl)-Glycero-3-Phosphate + 0.002 1-Acylglycerol-3P-7,10,13,16,19-Docosa + 0.002 1-Acylglycerol-3P-9,12,15,18,21-Tetra + 0.002 1-Acylglycerol-3P-6,9,12,15,18,21-Tetra + 0.003 1-(4Z,7Z,10Z,13Z,16Z,19Z-Docosahexaenoyl)-Glycero-3-Phosphate + 0.002 1-Acylglycerol-3P-11,14,17-Eico + 0.002 1-Acylglycerol-3P-13,16,19-Doco + 0.002 1-Acylglycerol-3P-10,13,16,19-Doco + 0.002 1-Acylglycerol-3P-12,15,18,21-Tetra + 0.002 1-(6Z,9Z,12Z-Octadecatrienoyl)-Glycero-3-Phosphate + 0.002 1-(8Z,11Z,14Z-Eicosatrienoyl)-Glycero-3-Phosphate + 0.002 1-(7Z,10Z,13Z,16Z-Docosatetraenoyl)-Glycero-3-Phosphate + 0.002 1-Acylglycerol-3P-9,12,15,18-Tetraco + 0.002 1-Acylglycerol-3P-6,9,12,15,18-Tetraco + 0.002 1-Acylglycerol-3P-4,7,10,13,16-Docosa + 0.002 1-(11Z,14Z-Eicosadienoyl)-Glycero-3-Phosphate + 0.002 1-(13Z,16Z-Docosadienoyl)-Glycero-3-Phosphate + 0.002 1-Acylglycerol-3P-10,13,16-Docosa -> 1-Acylglycerol-3P-Ld-Sm-Pool  (cytoplasm)
   Evidence: PMID 16137928

19. HMR_0561
   0.12 1-Hexadecanoyl-Sn-Glycero-3-Phosphate + 0.0001 1-(9Z-Hexadecenoyl)-Glycero-3-Phosphate + 0.0384 1-Octadecanoyl-Sn-Glycero-3-Phosphate + 0.4226 1-(9Z-Octadecenoyl)-Sn-Glycero-3-Phosphate + 0.281 1-(9Z,12Z-Octadecadienoyl)-Glycero-3-Phosphate + 0.0521 1-(5Z,8Z,11Z,14Z-Eicosatetraenoyl)-Sn-Glycero-3-Phosphate + 0.0001 1-Dodecanoyl-Glycero-3-Phosphate + 0.0001 1-Tridecanoyl-Sn-Glycero-3-Phosphate (Ammonium Salt) + 0.0024 1-Tetradecanoyl-Sn-Glycero-3-Phosphate + 0.0001 1-(9Z-Tetradecenoyl)-Glycero-3-Phosphate + 0.0001 1-Acylglycerol-3P-7-Tetrade + 0.0001 1-Acylglycerol-3P-5-Tetrade + 0.0001 1-Pentadecanoyl-Glycero-3-Phosphate + 0.0229 1-Acylglycerol-3P-7-Hexade + 0.0001 1-Heptadecanoyl-Glycero-3-Phosphate + 0.0001 1-Acylglycerol-3P-10-Heptade + 0.0001 1-(9Z-Heptadecenoyl)-Sn-Glycero-3-Phosphate (Ammonium Salt) + 0.0001 1-Acylglycerol-3P-13-Octade + 0.0217 1-Acylglycerol-3P-Cis-Vac + 0.0001 1-Acylglycerol-3P-9-Octade + 0.0001 1-Acylglycerol-3P-7-Octade + 0.0001 1-Acylglycerol-3P-6,9-Octa + 0.0001 1-Nonadecanoyl-Glycero-3-Phosphate + 0.0001 1-Eicosanoyl-Glycero-3-Phosphate + 0.0001 1-Acylglycerol-3P-13-Eicose + 0.0001 1-(11Z-Eicosenoyl)-Glycero-3-Phosphate + 0.0001 1-Acylglycerol-3P-9-Eicose + 0.0001 1-Acylglycerol-3P-8,11-Eico + 0.0001 1-Acylglycerol-3P-5,8,11-Eico + 0.0001 1-Heneicosanoyl-Glycero-3-Phosphate + 0.0001 1-Docosanoyl-Glycero-3-Phosphate + 0.0001 1-Acylglycerol-3P-13-Docose + 0.0001 1-(11Z-Docosenoyl)-Glycero-3-Phosphate + 0.0001 1-Acylglycerol-3P-Trico + 0.0001 1-Acylglycerol-3P-Tetraco + 0.0001 1-Acylglycerol-3P-15-Tetra + 0.0001 1-Acylglycerol-3P-Hexacosa + 0.0001 1-Acylglycerol-3P-Hexecose + 0.0119 1-(9Z,12Z,15Z-Octadecatrienoyl)-Glycero-3-Phosphate + 0.0025 1-(6Z,9Z,12Z,15Z-Octadecatetraenoyl)-Glycero-3-Phosphate + 0.0001 1-Acylglycerol-3P-8,11,14,17-Eico + 0.0003 1-(5Z,8Z,11Z,14Z,17Z-Eicosapentaenoyl)-Glycero-3-Phosphate + 0.0018 1-Acylglycerol-3P-7,10,13,16,19-Docosa + 0.0001 1-Acylglycerol-3P-9,12,15,18,21-Tetra + 0.0001 1-Acylglycerol-3P-6,9,12,15,18,21-Tetra + 0.0081 1-(4Z,7Z,10Z,13Z,16Z,19Z-Docosahexaenoyl)-Glycero-3-Phosphate + 0.0001 1-Acylglycerol-3P-11,14,17-Eico + 0.0001 1-Acylglycerol-3P-13,16,19-Doco + 0.0001 1-Acylglycerol-3P-10,13,16,19-Doco + 0.0001 1-Acylglycerol-3P-12,15,18,21-Tetra + 0.003 1-(6Z,9Z,12Z-Octadecatrienoyl)-Glycero-3-Phosphate + 0.0023 1-(8Z,11Z,14Z-Eicosatrienoyl)-Glycero-3-Phosphate + 0.0032 1-(7Z,10Z,13Z,16Z-Docosatetraenoyl)-Glycero-3-Phosphate + 0.0001 1-Acylglycerol-3P-9,12,15,18-Tetraco + 0.0001 1-Acylglycerol-3P-6,9,12,15,18-Tetraco + 0.0016 1-Acylglycerol-3P-4,7,10,13,16-Docosa + 0.0001 1-(11Z,14Z-Eicosadienoyl)-Glycero-3-Phosphate + 0.0001 1-(13Z,16Z-Docosadienoyl)-Glycero-3-Phosphate + 0.0001 1-Acylglycerol-3P-10,13,16-Docosa -> 1-Acylglycerol-3P-Bile-Pc-Pool  (cytoplasm)
   Evidence: PMID 3111757

20. HMR_0686, EC 3.2.1.23
   Fatty-Acid-Ld-Tg2-Pool -> 0.0032 Adrenic Acid + 0.0521 Arachidonate + 0.0001 Arachidic Acid + 0.0018 Docosapentaenoic Acid + 0.0081 Cervonic Acid, C22:6 N-3 + 0.0016 (4Z,7Z,10Z,13Z,16Z)-Docosa-4,7,10,13,16-Pentaenoic Acid + 0.0023 Dihomo-Gamma-Linolenate + 0.0001 Omega-3-Arachidonic Acid + 0.0001 (9E)-Octadecenoic Acid + 0.0001 Dodecanoic Acid + 0.0024 Tetradecanoic Acid + 0.0001 9E-Tetradecenoic Acid (N-C14:1) + 0.12 Hexadecanoate (N-C16:0) + 0.0229 Hexadecenoate (N-C16:1) + 0.0384 Octadecanoate (N-C18:0) + 0.4226 Octadecenoate (N-C18:1) + 0.281 Linoleate + 0.0001 Linoelaidic Acid (All Trans C18:2) + 0.0001 Pentadecanoic Acid + 0.0001 Margaric Acid + 0.0217 Vaccenic Acid + 0.003 Gamma-Linolenate + 0.0119 Alpha-Linolenate + 0.0025 Stearidonic Acid C18:4, N-3 + 0.0003 Timnodonic Acid C20:5, N-3 + 0.0001 Lignocerate + 0.0001 Nervonic Acid + 0.0001 9Z,12Z,15Z,18Z-Tetracosatetraenoic Acid + 0.0001 6Z,9Z,12Z,15Z,18Z-Tetracosapentaenoic Acid + 0.0001 9Z,12Z,15Z,18Z,21Z-Tetracosapentaenoic Acid + 0.0001 6Z,9Z,12Z,15Z,18Z,21Z-Tetracosahexaenoic Acid + 0.0001 Cerotic Acid + 0.0001 Docosanoic Acid + 0.0001 11-Cis-Eicosenoate + 0.0001 13-Docosenoate + 0.0001 Tridecanoic Acid + 0.0001 7Z-Tetradecenoic Acid + 0.0001 5Z-Tetradecenoic Acid + 0.0001 7Z-Hexadecenoic Acid + 0.0001 10Z-Heptadecenoic Acid + 0.0001 9Z-Heptadecenoic Acid + 0.0001 13Z-Octadecenoic Acid + 0.0001 7Z-Octadecenoic Acid + 0.0001 Nonadecanoic Acid + 0.0001 13Z-Eicosenoic Acid + 0.0001 9Z-Eicosenoic Acid + 0.0001 8Z,11Z-Eicosadienoic Acid + 0.0001 5Z,8Z,11Z-Eicosatrienoic Acid + 0.0001 Heneicosanoic Acid + 0.0001 11Z-Docosenoic Acid + 0.0001 Tricosanoic Acid + 0.0001 17Z-Hexacosenoic Acid + 0.0001 11Z,14Z,17Z-Eicosatrienoic Acid + 0.0001 13Z,16Z,19Z-Docosatrienoic Acid + 0.0001 10Z,13Z,16Z,19Z-Docosatetraenoic Acid + 0.0001 12Z,15Z,18Z,21Z-Tetracosatetraenoic Acid + 0.0001 11Z,14Z-Eicosadienoic Acid + 0.0001 13Z,16Z-Docosadienoic Acid + 0.0001 10Z,13Z,16Z-Docosatriynoic Acid  (cytoplasm)
   Evidence: PMID 16137923

21. HMR_0687, EC 3.2.1.45
   Fatty-Acid-Ld-Tg3-Pool -> 0.0022 Adrenic Acid + 0.0264 Arachidonate + 0.0001 Arachidic Acid + 0.0038 Docosapentaenoic Acid + 0.0221 Cervonic Acid, C22:6 N-3 + 0.0011 (4Z,7Z,10Z,13Z,16Z)-Docosa-4,7,10,13,16-Pentaenoic Acid + 0.0141 Dihomo-Gamma-Linolenate + 0.0001 Omega-3-Arachidonic Acid + 0.0001 (9E)-Octadecenoic Acid + 0.0001 Dodecanoic Acid + 0.003 Tetradecanoic Acid + 0.0001 9E-Tetradecenoic Acid (N-C14:1) + 0.0849 Hexadecanoate (N-C16:0) + 0.014 Hexadecenoate (N-C16:1) + 0.0584 Octadecanoate (N-C18:0) + 0.4519 Octadecenoate (N-C18:1) + 0.278 Linoleate + 0.0001 Linoelaidic Acid (All Trans C18:2) + 0.0001 Pentadecanoic Acid + 0.0001 Margaric Acid + 0.0194 Vaccenic Acid + 0.0081 Gamma-Linolenate + 0.0023 Alpha-Linolenate + 0.0026 Stearidonic Acid C18:4, N-3 + 0.0035 Timnodonic Acid C20:5, N-3 + 0.0001 Lignocerate + 0.0001 Nervonic Acid + 0.0001 9Z,12Z,15Z,18Z-Tetracosatetraenoic Acid + 0.0001 6Z,9Z,12Z,15Z,18Z-Tetracosapentaenoic Acid + 0.0001 9Z,12Z,15Z,18Z,21Z-Tetracosapentaenoic Acid + 0.0001 6Z,9Z,12Z,15Z,18Z,21Z-Tetracosahexaenoic Acid + 0.0001 Cerotic Acid + 0.0001 Docosanoic Acid + 0.0001 11-Cis-Eicosenoate + 0.0001 13-Docosenoate + 0.0001 Tridecanoic Acid + 0.0001 7Z-Tetradecenoic Acid + 0.0001 5Z-Tetradecenoic Acid + 0.0001 7Z-Hexadecenoic Acid + 0.0001 10Z-Heptadecenoic Acid + 0.0001 9Z-Heptadecenoic Acid + 0.0001 13Z-Octadecenoic Acid + 0.0001 7Z-Octadecenoic Acid + 0.0001 Nonadecanoic Acid + 0.0001 13Z-Eicosenoic Acid + 0.0001 9Z-Eicosenoic Acid + 0.0001 8Z,11Z-Eicosadienoic Acid + 0.0001 5Z,8Z,11Z-Eicosatrienoic Acid + 0.0001 Heneicosanoic Acid + 0.0001 11Z-Docosenoic Acid + 0.0001 Tricosanoic Acid + 0.0001 17Z-Hexacosenoic Acid + 0.0001 11Z,14Z,17Z-Eicosatrienoic Acid + 0.0001 13Z,16Z,19Z-Docosatrienoic Acid + 0.0001 10Z,13Z,16Z,19Z-Docosatetraenoic Acid + 0.0001 12Z,15Z,18Z,21Z-Tetracosatetraenoic Acid + 0.0001 11Z,14Z-Eicosadienoic Acid + 0.0001 13Z,16Z-Docosadienoic Acid + 0.0001 10Z,13Z,16Z-Docosatriynoic Acid  (cytoplasm)
   Evidence: PMID 16137923

22. HMR_0689, EC 2.8.2.11
   Fatty-Acid-Ld-Pe-Pool -> 0.0007 Adrenic Acid + 0.2125 Arachidonate + 0.0005 Arachidic Acid + 0.0067 Docosapentaenoic Acid + 0.0459 Cervonic Acid, C22:6 N-3 + 0.0052 (4Z,7Z,10Z,13Z,16Z)-Docosa-4,7,10,13,16-Pentaenoic Acid + 0.0411 Dihomo-Gamma-Linolenate + 0.0163 Omega-3-Arachidonic Acid + 0.0005 (9E)-Octadecenoic Acid + 0.0005 Dodecanoic Acid + 0.0319 Tetradecanoic Acid + 0.0005 9E-Tetradecenoic Acid (N-C14:1) + 0.1243 Hexadecanoate (N-C16:0) + 0.0327 Hexadecenoate (N-C16:1) + 0.1983 Octadecanoate (N-C18:0) + 0.0619 Octadecenoate (N-C18:1) + 0.1312 Linoleate + 0.0005 Linoelaidic Acid (All Trans C18:2) + 0.0005 Pentadecanoic Acid + 0.0005 Margaric Acid + 0.0285 Vaccenic Acid + 0.0011 Gamma-Linolenate + 0.0166 Alpha-Linolenate + 0.0025 Stearidonic Acid C18:4, N-3 + 0.0221 Timnodonic Acid C20:5, N-3 + 0.0005 Lignocerate + 0.0005 Nervonic Acid + 0.0005 9Z,12Z,15Z,18Z-Tetracosatetraenoic Acid + 0.0005 6Z,9Z,12Z,15Z,18Z-Tetracosapentaenoic Acid + 0.0005 9Z,12Z,15Z,18Z,21Z-Tetracosapentaenoic Acid + 0.0005 6Z,9Z,12Z,15Z,18Z,21Z-Tetracosahexaenoic Acid + 0.0005 Cerotic Acid + 0.0005 Docosanoic Acid + 0.0005 11-Cis-Eicosenoate + 0.0005 13-Docosenoate + 0.0005 Tridecanoic Acid + 0.0005 7Z-Tetradecenoic Acid + 0.0005 5Z-Tetradecenoic Acid + 0.0005 7Z-Hexadecenoic Acid + 0.0005 10Z-Heptadecenoic Acid + 0.0005 9Z-Heptadecenoic Acid + 0.0005 13Z-Octadecenoic Acid + 0.0005 7Z-Octadecenoic Acid + 0.0005 Nonadecanoic Acid + 0.0005 13Z-Eicosenoic Acid + 0.0005 9Z-Eicosenoic Acid + 0.0005 8Z,11Z-Eicosadienoic Acid + 0.0005 5Z,8Z,11Z-Eicosatrienoic Acid + 0.0005 Heneicosanoic Acid + 0.0005 11Z-Docosenoic Acid + 0.0005 Tricosanoic Acid + 0.0005 17Z-Hexacosenoic Acid + 0.0005 11Z,14Z,17Z-Eicosatrienoic Acid + 0.0005 13Z,16Z,19Z-Docosatrienoic Acid + 0.0005 10Z,13Z,16Z,19Z-Docosatetraenoic Acid + 0.0005 12Z,15Z,18Z,21Z-Tetracosatetraenoic Acid + 0.0005 11Z,14Z-Eicosadienoic Acid + 0.0005 13Z,16Z-Docosadienoic Acid + 0.0005 10Z,13Z,16Z-Docosatriynoic Acid  (cytoplasm)
   Evidence: PMID 16137923

23. HMR_0690, EC 3.2.1.46
   Fatty-Acid-Ld-Ps-Pool -> 0.0043 Adrenic Acid + 0.2005 Arachidonate + 0.0005 Arachidic Acid + 0.0329 Docosapentaenoic Acid + 0.0931 Cervonic Acid, C22:6 N-3 + 0.0055 (4Z,7Z,10Z,13Z,16Z)-Docosa-4,7,10,13,16-Pentaenoic Acid + 0.0089 Dihomo-Gamma-Linolenate + 0.0174 Omega-3-Arachidonic Acid + 0.0005 (9E)-Octadecenoic Acid + 0.0005 Dodecanoic Acid + 0.0055 Tetradecanoic Acid + 0.0005 9E-Tetradecenoic Acid (N-C14:1) + 0.0337 Hexadecanoate (N-C16:0) + 0.0058 Hexadecenoate (N-C16:1) + 0.4731 Octadecanoate (N-C18:0) + 0.0323 Octadecenoate (N-C18:1) + 0.0177 Linoleate + 0.0005 Linoelaidic Acid (All Trans C18:2) + 0.0005 Pentadecanoic Acid + 0.0005 Margaric Acid + 0.0131 Vaccenic Acid + 0.0011 Gamma-Linolenate + 0.0035 Alpha-Linolenate + 0.0025 Stearidonic Acid C18:4, N-3 + 0.0286 Timnodonic Acid C20:5, N-3 + 0.0005 Lignocerate + 0.0005 Nervonic Acid + 0.0005 9Z,12Z,15Z,18Z-Tetracosatetraenoic Acid + 0.0005 6Z,9Z,12Z,15Z,18Z-Tetracosapentaenoic Acid + 0.0005 9Z,12Z,15Z,18Z,21Z-Tetracosapentaenoic Acid + 0.0005 6Z,9Z,12Z,15Z,18Z,21Z-Tetracosahexaenoic Acid + 0.0005 Cerotic Acid + 0.0005 Docosanoic Acid + 0.0005 11-Cis-Eicosenoate + 0.0005 13-Docosenoate + 0.0005 Tridecanoic Acid + 0.0005 7Z-Tetradecenoic Acid + 0.0005 5Z-Tetradecenoic Acid + 0.0005 7Z-Hexadecenoic Acid + 0.0005 10Z-Heptadecenoic Acid + 0.0005 9Z-Heptadecenoic Acid + 0.0005 13Z-Octadecenoic Acid + 0.0005 7Z-Octadecenoic Acid + 0.0005 Nonadecanoic Acid + 0.0005 13Z-Eicosenoic Acid + 0.0005 9Z-Eicosenoic Acid + 0.0005 8Z,11Z-Eicosadienoic Acid + 0.0005 5Z,8Z,11Z-Eicosatrienoic Acid + 0.0005 Heneicosanoic Acid + 0.0005 11Z-Docosenoic Acid + 0.0005 Tricosanoic Acid + 0.0005 17Z-Hexacosenoic Acid + 0.0005 11Z,14Z,17Z-Eicosatrienoic Acid + 0.0005 13Z,16Z,19Z-Docosatrienoic Acid + 0.0005 10Z,13Z,16Z,19Z-Docosatetraenoic Acid + 0.0005 12Z,15Z,18Z,21Z-Tetracosatetraenoic Acid + 0.0005 11Z,14Z-Eicosadienoic Acid + 0.0005 13Z,16Z-Docosadienoic Acid + 0.0005 10Z,13Z,16Z-Docosatriynoic Acid  (cytoplasm)
   Evidence: PMID 16137923

24. HMR_0691, EC 3.1.6.2
   Fatty-Acid-Ld-Pi-Pool -> 0.0031 Adrenic Acid + 0.2118 Arachidonate + 0.0005 Arachidic Acid + 0.0101 Docosapentaenoic Acid + 0.0269 Cervonic Acid, C22:6 N-3 + 0.0124 (4Z,7Z,10Z,13Z,16Z)-Docosa-4,7,10,13,16-Pentaenoic Acid + 0.0228 Dihomo-Gamma-Linolenate + 0.0179 Omega-3-Arachidonic Acid + 0.0005 (9E)-Octadecenoic Acid + 0.0005 Dodecanoic Acid + 0.0056 Tetradecanoic Acid + 0.0005 9E-Tetradecenoic Acid (N-C14:1) + 0.0678 Hexadecanoate (N-C16:0) + 0.0053 Hexadecenoate (N-C16:1) + 0.3553 Octadecanoate (N-C18:0) + 0.136 Octadecenoate (N-C18:1) + 0.0678 Linoleate + 0.0005 Linoelaidic Acid (All Trans C18:2) + 0.0005 Pentadecanoic Acid + 0.0005 Margaric Acid + 0.0266 Vaccenic Acid + 0.0012 Gamma-Linolenate + 0.0019 Alpha-Linolenate + 0.0027 Stearidonic Acid C18:4, N-3 + 0.0043 Timnodonic Acid C20:5, N-3 + 0.0005 Lignocerate + 0.0005 Nervonic Acid + 0.0005 9Z,12Z,15Z,18Z-Tetracosatetraenoic Acid + 0.0005 6Z,9Z,12Z,15Z,18Z-Tetracosapentaenoic Acid + 0.0005 9Z,12Z,15Z,18Z,21Z-Tetracosapentaenoic Acid + 0.0005 6Z,9Z,12Z,15Z,18Z,21Z-Tetracosahexaenoic Acid + 0.0005 Cerotic Acid + 0.0005 Docosanoic Acid + 0.0005 11-Cis-Eicosenoate + 0.0005 13-Docosenoate + 0.0005 Tridecanoic Acid + 0.0005 7Z-Tetradecenoic Acid + 0.0005 5Z-Tetradecenoic Acid + 0.0005 7Z-Hexadecenoic Acid + 0.0005 10Z-Heptadecenoic Acid + 0.0005 9Z-Heptadecenoic Acid + 0.0005 13Z-Octadecenoic Acid + 0.0005 7Z-Octadecenoic Acid + 0.0005 Nonadecanoic Acid + 0.0005 13Z-Eicosenoic Acid + 0.0005 9Z-Eicosenoic Acid + 0.0005 8Z,11Z-Eicosadienoic Acid + 0.0005 5Z,8Z,11Z-Eicosatrienoic Acid + 0.0005 Heneicosanoic Acid + 0.0005 11Z-Docosenoic Acid + 0.0005 Tricosanoic Acid + 0.0005 17Z-Hexacosenoic Acid + 0.0005 11Z,14Z,17Z-Eicosatrienoic Acid + 0.0005 13Z,16Z,19Z-Docosatrienoic Acid + 0.0005 10Z,13Z,16Z,19Z-Docosatetraenoic Acid + 0.0005 12Z,15Z,18Z,21Z-Tetracosatetraenoic Acid + 0.0005 11Z,14Z-Eicosadienoic Acid + 0.0005 13Z,16Z-Docosadienoic Acid + 0.0005 10Z,13Z,16Z-Docosatriynoic Acid  (cytoplasm)
   Evidence: PMID 16137923

25. HMR_1185, EC 1.14.14.1
   CoA + 4(R)-Hydroxy-Dodec-6Z-Enoate -> Oxygen + H+ + Trans-Dodec-2-Enoyl Coenzyme A  (mitochondrion)

26. HMR_1227
   CoA + 4(S)-Hydroxy-Dodec-6Z-Enoate -> Oxygen + H+ + Trans-Dodec-2-Enoyl Coenzyme A  (mitochondrion)

27. HMR_5238, EC 3.1.1.13
   LDL-Remnant (Low-Density Lipoprotein) -> 680 Cholesterol + 160 Sphingomyelin + ApoB100 + 1515 Cholesterol Ester + 110 Cytidine-5'-Diphosphate-Diacylglycerol + 425 Phosphatidylcholine + 30 Phosphatidylethanolamine + 25 1-Acyl-Sn-Glycero-3-Phosphocholine  (lysosome)

28. Protein Degradation, EC 2.3.1.85
   2280 H2O + 2280 ATP + ApoB100 -> 2280 Orthophosphate + 275 L-Alanine + 298 L-Glutamate + 207 Glycine + 171 L-Proline + 285 L-Isoleucine + 2280 ADP + 300 L-Threonine + 150 L-Arginine + 247 L-Asparagine + 233 L-Aspartate + 25 L-Cysteine + 230 L-Glutamine + 115 L-Histidine + 533 L-Leucine + 357 L-Lysine + 79 L-Methionine + 224 L-Phenylalanine + 392 L-Serine + 37 L-Tryptophan + 151 L-Tyrosine + 252 L-Valine  (lysosome)
   Evidence: PMID 17466261

29. HMR_5243, EC 3.1.1.13
   VLDL-Remnant (Very Low-Density Lipoprotein) -> 500 Cholesterol + 755 Sphingomyelin + ApoB100 + 7 ApoE + 1645 Cholesterol Ester + 2165 Phosphatidylcholine + 185 Phosphatidylethanolamine + 165 1-Acyl-Sn-Glycero-3-Phosphocholine + 1-Phosphatidyl-1D-Myo-Inositol  (lysosome)

30. Protein Degradation
   158 H2O + 158 ATP + ApoE -> 158 Orthophosphate + 39 L-Alanine + 40 L-Glutamate + 18 Glycine + 8 L-Proline + 2 L-Isoleucine + 158 ADP + 12 L-Threonine + 34 L-Arginine + L-Asparagine + 11 L-Aspartate + 2 L-Cysteine + 32 L-Glutamine + 2 L-Histidine + 41 L-Leucine + 13 L-Lysine + 8 L-Methionine + 4 L-Phenylalanine + 14 L-Serine + 8 L-Tryptophan + 4 L-Tyrosine + 24 L-Valine  (lysosome)
   Evidence: PMID 17466261

31. HMR_5244, EC 3.1.1.13
   500 Cholesterol + 185 Phosphatidylethanolamine + 2165 Phosphatidylcholine + 1-Phosphatidyl-1D-Myo-Inositol + ApoB100 + 7 ApoE + 1645 Cholesterol Ester + 165 1-Acyl-Sn-Glycero-3-Phosphocholine + 10385 Triacylglycerol-Ld-Pool + 755 Sphingomyelin -> VLDL (Very Low-Density Lipoprotein)  (endoplasmic_reticulum)

32. HMR_5247, EC 3.1.1.13
   Chylomicron-Remnant [lysosome] -> 2 Cholesterol [lysosome] + Sphingomyelin [cytoplasm] + ApoE [lysosome] + 3 Cholesterol Ester [lysosome] + Phosphatidylcholine [lysosome] + Phosphatidylethanolamine [lysosome] + Phosphatidylserine [lysosome] + 1-Acyl-Sn-Glycero-3-Phosphocholine [lysosome] + 1-Phosphatidyl-1D-Myo-Inositol [lysosome] + 90 Triacylglycerol-Ld-Pool [lysosome] + ApoB48 [lysosome]

33. HMR_9725
   NADP+ [cytoplasm] + NADPH [nucleus] <-> NADPH [cytoplasm] + NADP+ [nucleus]

34. Steroids (from HMR), EC 2.4.1.261
   Quinoline-4,8-Diol [cytoplasm] + 4,6-Dihydroxyquinoline [cytoplasm] + W Hydroxy Testosterone [endoplasmic_reticulum] + 3-Monoiodo-L-Thyronine [endoplasmic_reticulum] + 2-Hydroxy-3-Methoxy-17Beta-Estradiol [cytoplasm] + 4-Methoxy-17Beta-Estradiol [cytoplasm] + 4-Methoxyestrone [cytoplasm] + 2-Methoxyestrone [cytoplasm] + 2-Methoxyestrone [endoplasmic_reticulum] + 2-Hydroxy-3-Methoxyestrone [cytoplasm] + 2-Hydroxy-17Beta-Estradiol-4-S-Glutathione [cytoplasm] + 2-Hydroxy-17Beta-Estradiol-4-S-Glutathione [mitochondrion] + 2-Hydroxy-17Beta-Estradiol-4-S-Glutathione [endoplasmic_reticulum] + 2-Hydroxy-17Beta-Estradiol-4-S-Glutathione [peroxisome] + 2-Hydroxyestrone-1-S-Glutathione [cytoplasm] + 2-Hydroxyestrone-1-S-Glutathione [mitochondrion] + 2-Hydroxyestrone-1-S-Glutathione [endoplasmic_reticulum] + 2-Hydroxyestrone-1-S-Glutathione [peroxisome] + 4-Hydroxy-17Beta-Estradiol-2-S-Glutathione [cytoplasm] + 4-Hydroxy-17Beta-Estradiol-2-S-Glutathione [mitochondrion] + 4-Hydroxy-17Beta-Estradiol-2-S-Glutathione [endoplasmic_reticulum] + 4-Hydroxy-17Beta-Estradiol-2-S-Glutathione [peroxisome] + 4-Hydroxyestrone-2-S-Glutathione [cytoplasm] + 4-Hydroxyestrone-2-S-Glutathione [mitochondrion] + 4-Hydroxyestrone-2-S-Glutathione [endoplasmic_reticulum] + 4-Hydroxyestrone-2-S-Glutathione [peroxisome] + 3-O-Methyldopa [cytoplasm] + 4,6,7-Trihydroxy-1,2,3,4-Tetrahydroisoquinoline [cytoplasm] + 21-Hydroxyallopregnanolone [cytoplasm] + 27Alpha-Hydroxy-7-Dehydrocholesterol [cytoplasm] + 16Alpha-Hydroxyestrone [cytoplasm] + 16Alpha-Hydroxyestrone [endoplasmic_reticulum] + 2-Hydroxy-17Beta-Estradiol-1-S-Glutathione [cytoplasm] + 2-Hydroxy-17Beta-Estradiol-1-S-Glutathione [mitochondrion] + 2-Hydroxy-17Beta-Estradiol-1-S-Glutathione [endoplasmic_reticulum] + 2-Hydroxy-17Beta-Estradiol-1-S-Glutathione [peroxisome] + 2-Hydroxyestrone-4-S-Glutathione [cytoplasm] + 2-Hydroxyestrone-4-S-Glutathione [mitochondrion] + 2-Hydroxyestrone-4-S-Glutathione [endoplasmic_reticulum] + 2-Hydroxyestrone-4-S-Glutathione [peroxisome] + 2-Methoxyestradiol-17Beta [cytoplasm] + 4-(2-Amino-3-Hydroxyphenyl)-4-Oxobutanoic Acid O-Glucoside [cytoplasm] + 3Alpha,7Alpha,12Alpha,25-Tetrahydroxy-5Beta-Cholestane-24-One [endoplasmic_reticulum] + 2-Hydroxyestradiol [endoplasmic_reticulum] + 4-Hydroxy-2-Nonenal [cytoplasm] + 3Alpha-Hydroxy-5Alpha-Pregnan-20-One [cytoplasm] + Estrone-2,3-Semiquinone [endoplasmic_reticulum] + Estrone-3,4-Semiquinone [endoplasmic_reticulum] + 2-Hydroxyestradiol [lysosome] + 4-(Methylnitrosamino)-1-(1-Oxido-3-Pyridinyl)-1-Butanone [cytoplasm] + Methaneselenol [cytoplasm] ->

35. NADH Dehydrogenase (Ubiquinone) 1, AlphaBeta Subcomplex, 1 Protein Assembly
   496 H2O + 496 ATP + 5 L-Glutamate + 8 L-Aspartate + 11 L-Alanine + L-Asparagine + 2 L-Cysteine + 7 L-Glutamine + 6 Glycine + 8 L-Serine + 6 L-Threonine + 4 L-Lysine + 9 L-Arginine + 5 L-Methionine + L-Histidine + 4 L-Tyrosine + 4 L-Isoleucine + 20 L-Leucine + 3 L-Phenylalanine + 9 L-Proline + 11 L-Valine -> 372 ADP + 372 Orthophosphate + 124 AMP + 124 Diphosphate + Apo-ACP  (cytoplasm)
   Genes: NDUFAB1
   Evidence: PMID 10049700, 10574970, 11389679, 11557028, 11564694, 12824232, 12930836, 14574404, 16288981, 911815

36. Protein Degradation
   62 H2O + 62 ATP + Apo-ACP -> 62 ADP + 62 Orthophosphate + 5 L-Glutamate + 8 L-Aspartate + 11 L-Alanine + L-Asparagine + 2 L-Cysteine + 7 L-Glutamine + 6 Glycine + 8 L-Serine + 6 L-Threonine + 4 L-Lysine + 9 L-Arginine + 5 L-Methionine + L-Histidine + 4 L-Tyrosine + 4 L-Isoleucine + 20 L-Leucine + 3 L-Phenylalanine + 9 L-Proline + 11 L-Valine  (cytoplasm)
   Evidence: PMID 17466261

37. T9 Protein Assembly
   2792 H2O + 2792 ATP + 42 L-Glutamate + 45 L-Aspartate + 61 L-Alanine + 34 L-Asparagine + 40 L-Cysteine + 17 L-Glutamine + 52 Glycine + 41 L-Serine + 30 L-Threonine + 58 L-Lysine + 27 L-Arginine + 10 L-Methionine + 19 L-Histidine + 26 L-Tyrosine + 15 L-Isoleucine + 65 L-Leucine + 8 L-Tryptophan + 28 L-Phenylalanine + 32 L-Proline + 48 L-Valine -> 2094 ADP + 2094 Orthophosphate + 698 AMP + 698 Diphosphate + Apotransferin  (cytoplasm)
   Genes: TFRC
   Evidence: PMID 10049700, 10574970, 11389679, 11557028, 11564694, 12824232, 12930836, 14574404, 16288981, 911815

38. Apo-E Protein Assembly, EC 4.1.3.6
   1268 H2O + 1268 ATP + 40 L-Glutamate + 11 L-Aspartate + 39 L-Alanine + L-Asparagine + 2 L-Cysteine + 32 L-Glutamine + 18 Glycine + 14 L-Serine + 12 L-Threonine + 13 L-Lysine + 34 L-Arginine + 8 L-Methionine + 2 L-Histidine + 4 L-Tyrosine + 2 L-Isoleucine + 41 L-Leucine + 8 L-Tryptophan + 4 L-Phenylalanine + 8 L-Proline + 24 L-Valine -> 951 ADP + 951 Orthophosphate + 317 AMP + 317 Diphosphate + ApoE  (cytoplasm)
   Genes: APOE
   Evidence: PMID 11741334

39. Adf Protein Assembly, EC 3.1.1.13
   420 H2O + 420 ATP + 10 L-Glutamate + 7 L-Aspartate + 8 L-Alanine + 3 L-Asparagine + 5 L-Cysteine + 5 L-Glutamine + 5 Glycine + 7 L-Serine + 4 L-Threonine + 12 L-Lysine + 3 L-Methionine + L-Histidine + L-Tyrosine + 4 L-Isoleucine + 6 L-Leucine + L-Tryptophan + 9 L-Phenylalanine + 3 L-Proline + 11 L-Valine -> 315 ADP + 315 Orthophosphate + 105 AMP + 105 Diphosphate + Reduced Thioredoxin  (cytoplasm)
   Genes: TXN
   Evidence: PMID 14702039, 15164053, 16097034, 1874447, 1998498, 2176490, 2785919, 3170595

40. Mtrx Protein Assembly, EC 3.1.1.13
   664 H2O + 664 ATP + 6 L-Glutamate + 12 L-Aspartate + 11 L-Alanine + 4 L-Asparagine + 3 L-Cysteine + 10 L-Glutamine + 10 Glycine + 8 L-Serine + 12 L-Threonine + 11 L-Lysine + 9 L-Arginine + 4 L-Methionine + 3 L-Histidine + 2 L-Tyrosine + 9 L-Isoleucine + 15 L-Leucine + 2 L-Tryptophan + 6 L-Phenylalanine + 12 L-Proline + 17 L-Valine -> 498 ADP + 498 Orthophosphate + 166 AMP + 166 Diphosphate + Reduced Thioredoxin  (cytoplasm)
   Genes: TXN2
   Evidence: PMID 10591208, 12032145, 12080052, 15461802, 15489334, 16195549

41. Glycogenin Protein Assembly
   1400 H2O + 1400 ATP + 15 L-Glutamate + 26 L-Aspartate + 22 L-Alanine + 12 L-Asparagine + 6 L-Cysteine + 14 L-Glutamine + 18 Glycine + 31 L-Serine + 25 L-Threonine + 18 L-Lysine + 12 L-Arginine + 8 L-Methionine + 9 L-Histidine + 13 L-Tyrosine + 12 L-Isoleucine + 39 L-Leucine + 7 L-Tryptophan + 20 L-Phenylalanine + 15 L-Proline + 28 L-Valine -> 1050 ADP + 1050 Orthophosphate + 350 AMP + 350 Diphosphate + Primed Glycogenin (Glycogenin-8[1,4-Glc])  (cytoplasm)
   Genes: GYG2 or GYG1
   Evidence: PMID 10395894, 10721716, 15489334, 8602861, 8661012

42. Acp Protein Assembly
   348 H2O + 9 L-Glutamate + 13 L-Aspartate + 348 ATP + 3 L-Alanine + 3 Glycine + 7 L-Lysine + L-Arginine + L-Asparagine + L-Cysteine + 3 L-Serine + 3 L-Glutamine + 8 L-Isoleucine + 10 L-Leucine + 5 L-Proline + 3 L-Phenylalanine + 4 L-Tyrosine + 6 L-Valine + L-Threonine + 5 L-Methionine + L-Histidine -> 261 ADP + 261 Orthophosphate + 87 AMP + 87 Diphosphate + Mitoapo-ACP  (mitochondrion)
   Genes: NDUFAB1
   Evidence: PMID 10049700, 10574970, 11389679, 11557028, 11564694, 12824232, 12930836, 14574404, 16288981, 911815

43. Protein Degradation
   43 H2O + 43 ATP + Mitoapo-ACP -> 9 L-Glutamate + 13 L-Aspartate + 43 ADP + 43 Orthophosphate + 3 L-Alanine + 3 Glycine + 7 L-Lysine + L-Arginine + L-Asparagine + L-Cysteine + 3 L-Serine + 3 L-Glutamine + 8 L-Isoleucine + 10 L-Leucine + 5 L-Proline + 3 L-Phenylalanine + 4 L-Tyrosine + 6 L-Valine + L-Threonine + 5 L-Methionine + L-Histidine  (mitochondrion)
   Evidence: PMID 17466261

Boundary reactions, mitochondrion, leaves the system: Deoxycytidine-5'-Triphosphate; Deoxyguanosine-5'-Triphosphate; Biotin.

Boundary reactions, endoplasmic_reticulum, leaves the system: Deacylated-(Phosphoethanolaminyl-Dimannosyl),(Phosphoethanolaminyl)-Mannosyl-Glucosaminyl-Acylphosphatidylinositol; Deacylated-Glycophosphatidylinositol (Gpi)-Anchored Protein; Glycophosphatidylinositol (Gpi) Signal Sequence (C-Terminal Peptide); ({[(mannosyl),(phosphoethanolaminyl)]-dimannosyl},{phosphoethanolaminyl})-mannosyl-glucosaminyl-acylphosphatidylinositol-Protein (M4B); 15S-Hydroperoxyeicosatetraenoate.

Boundary reactions, Golgi, leaves the system: Disialyl-T Antigen; T-Antigen (Core 1); Potassium; Sodium.

Boundary reactions, lysosome, leaves the system: Protein-Linked Serine Residue (Glycosaminoglycan Attachment Site).

Boundary reactions, extracellular, leaves the system: 24R,25-Dihyoxyvitamin D2; (24R)-24,25-Dihydroxycalciol; 2-Hydroxybutyrate; 3,4-Dihydroxyphenylethyleneglycol; L-Dopa; 3,5-Cyclic Guanosine Monophosphate; (S)-3-Aminoisobutyric Acid; 3-Methylimidazoleacetic Acid; 4-Hydroxyphenylacetate; 4-Pyridoxate; 5Alpha-Dihydrotestosterone Glucuronide; 5Alpha-Dihydrotestosterone Sulfate; 5-Formyltetrahydrofolate; 5-Methyltetrahydrofolate; L-Arabinitol; Type Iiia Glycolipid; Type Iiiab; Sialyl-(1,3)-Sialyl-(2,6)-Galactosylgloboside; Salyl-(2,3)-Sialyl-(2,6)-Galactosylgloboside; Adenosine Diphosphate; Adrenic Acid; 3Alpha-Hydroxy-5Beta-Androstan-17-One 3-Glucosiduronic Acid; 1-Alkyl 2-Lysoglycerol 3-Phosphocholine; Beta-Alanine; Adenosine Monophosphate; Androsterone 3-Glucosiduronic Acid; (20S)-20-Hydroxypregn-4-En-3-One; Arachidic Acid; L-Ascorbate; Adenosine Triphosphate; (+)-Alpha-Tocopherol; Mono(Glucosyluronic Acid)Bilirubin; Bilirubin; Biocytin; 3,5-Cyclic Adenosine Monophosphate; Cholate; Docosapentaenoic Acid; Cytidine 5'-Monophosphate; Carbon Monoxide; Creatine; L-Carnitine; Cortisol; Cervonic Acid, C22:6 N-3; Chondroitin Sulfate A (GalNac4S-Glca) Proteoglycan; Chondroitin Sulfate B / Dermatan Sulfate (Idoa2S-GalNac4S) Proteoglycan; Chondroitin Sulfate C (GalNac6S-Glca) Proteoglycan; Chondroitin Sulfate D (GlcNac6S-Glca2S) Proteoglycan; Hydrogen Cyanide; Diglyceride; (4Z,7Z,10Z,13Z,16Z)-Docosa-4,7,10,13,16-Pentaenoic Acid; Glycochenodeoxycholate; Dehydroascorbide; 3Beta-Hydroxyandrost-5-En-17-One 3-Sulfate; Dihomo-Gamma-Linolenate; 2,6 Dimethylheptanoyl Carnitine; Dopamine; Omega-3-Arachidonic Acid; (9E)-Octadecenoic Acid; 16-Glucuronide-Estriol; Estrone 3-Sulfate; Iii3Fuc-Nlc6Cer; Lea Glycolipid; (Gal)2 (GalNac)1 (Glc)1 (GlcNac)1 (LFuc)2 (Cer)1; Iv3-A-Neu5Ac,Iii4-A-Fuc-Lc4Cer; (Gal)4 (Glc)1 (GlcNac)3 (LFuc)3 (Cer)1; (Gal)3 (Glc)1 (GlcNac)2 (LFuc)3 (Cer)1; Leb Glycolipid; (Gal)3 (Glc)1 (GlcNac)1 (LFuc)2 (Cer)1; L-Fucose; Gal-GlcNac-Gal Globoside; (Gal)6 (Glc)1 (GlcNac)3 (LFuc)2 (Cer)1; Gal-Gal-Gal-Gal-Gal-Glc-Cer; Globoside; Gd1Beta; 5-L-Glutamyl-L-Alanine; (S)-Glycerate; Glycogen, Structure 2 (Glycogenin-1,6-{7[1,4-Glc], 4[1,4-Glc]}); Glycogen, Structure 4 (Glycogenin-1,6-{2[1,4-Glc], [1,4-Glc]}); Guanosine-5'-Monophosphate; Gp1C; Gq1B; Gq1Balpha; Guanosine; Glutathione Disulfide (Oxidized Glutathione); Reduced Glutathione; Guanosine-5'-Triphosphate; Hydrogen Peroxide; Bicarbonate; Hexadecenoate (N-C16:1); 4-Hydroxyestradiol; Cerotic Acid; Histamine; Margaric Acid; Iodide; Inosine-5'-Diphosphate; Inosine-5'-Monophosphate; Keratan Sulfate I; Keratan Sulfate I, Degradation Product 1; Keratan Sulfate Ii (Core 2-Linked); Keratan Sulfate Ii (Core 4-Linked); (R)-Lactate; L-Cystine; Leukotriene A4; Leukotriene D4; Lignocerate; Linoelaidic Acid (All Trans C18:2); Gamma-Linolenate; 1-Acyl-Sn-Glycero-3-Phosphocholine; 3-Mercaptolactate-Cysteine Disulfide; N-Acetyl-Beta-D-Glucosaminyl-1,2-Alpha-D-Mannosyl-1,3-(N-Acetyl-Beta-D-Glucosaminyl-1,2-Alpha-D-Mannosyl-1,6)-(N-Acetyl-Beta-D-Glucosaminyl-1,4)-Beta-D-Mannosyl-1,4-N-Acetyl-Beta-D-Glucosaminyl-R; Norepinephrine; Nervonic Acid; 9-O-Acetylated Gd3; 9-O-Acetylated Gt3; Octanoate (N-C8:0); Oxalate; Phosphatidylcholine; Phosphatidylethanolamine; Peptidyl-L-Lysine; Phosphatidylglycerol; Phytanate; Progesterone; Prostaglandin E1; Prostaglandin E2; Phosphatidylserine; Pentadecanoic Acid; Retinol; Retinoyl Glucuronide; R Total 2 Position; R Total 3 Position; Pa6; De-Fuc Form Of Pa6; (S)-3-Sulfonatolactate; Sphingosine 1-Phosphate; Serotonin; Starch, Structure 1 (1,6-{7[1,4-Glc], 4[1,4-Glc]}); Starch, Structure 2 (1,6-{2[1,4-Glc], [1,4-Glc]}); Stearidonic Acid C18:4, N-3; Triglyceride; D-Tagatose; Taurocholic acid; Thiocyanate; 6Z,9Z,12Z,15Z,18Z,21Z-Tetracosahexaenoic Acid; 9Z,12Z,15Z,18Z,21Z-Tetracosapentaenoic Acid; 6Z,9Z,12Z,15Z,18Z-Tetracosapentaenoic Acid; 9Z,12Z,15Z,18Z-Tetracosatetraenoic Acid; 5,6,7,8-Tetrahydrofolate; Thiamin Monophosphate; Thiamine-Triphosphate; L-Thyroxine.

Subsystem: Exchange/demand reaction